One subsystem of Path2Models BMID000000142610, a genome-scale metabolic model of Salmonella enterica subsp. enterica serovar Typhimurium str. U288: 3 reactions and 4 genes.
The model assigns no subsystems; reactions are grouped by the KEGG pathway of their KEGG reaction, so a group may be only a fragment of its pathway. Arrows are two-way because the pipeline did not curate directions.

1. L-Valine:2-oxoglutarate aminotransferase, EC 2.6.1.42, 2.6.1.6
   3-methyl-2-oxobutanoate + L-glutamate <-> L-valine zwitterion + 2-oxoglutarate  (intracellular)
   Genes: STU288_19705 or STU288_08035 or STU288_18515 or MetaCyc_GH9O_4838_MONOMER

2. L-Isoleucine:2-oxoglutarate aminotransferase, EC 2.6.1.42, 2.6.1.67
   2-oxoglutarate + L-isoleucine zwitterion <-> (S)-3-methyl-2-oxovalerate + L-glutamate  (intracellular)
   Genes: STU288_19705 or MetaCyc_GH9O_4838_MONOMER

3. L-Leucine:2-oxoglutarate aminotransferase, EC 2.6.1.42, 2.6.1.6, 2.6.1.67
   4-methyl-2-oxopentanoate + L-glutamate <-> L-leucine zwitterion + 2-oxoglutarate  (intracellular)
   Genes: STU288_19705 or MetaCyc_GH9O_4838_MONOMER

Genes: STU288_19705, STU288_08035, STU288_18515, MetaCyc_GH9O_4838_MONOMER

Subsystem: Glucosinolate biosynthesis